SRR9220222.asm1 (Gibbons-Lab/2021_microbiome_course_data): Transport, Outer Membrane
Organism: an organism or community that the file does not name
86 reactions and 27 genes.
The model file names no subsystems; reactions are grouped by the subsystem or pathway that their identifiers have in BiGG, VMH, KEGG or MetaCyc, so a group may be only a fragment of its pathway.

1. 1,4-alpha-D-glucan transport via diffusion (extracellular to periplasm) irreversible (14GLUCANtexi), EC 2.4.1.161
   1,4-alpha-D-glucan [extracellular space] → 1,4-alpha-D-glucan [periplasm]
   Genes: k141_269_12
   MetaNetX MNXR94694

2. 2 5 diketo D gluconate transport via diffusion  extracellular to periplasm (25DKGLCNtex)
   2,5-diketo-D-gluconate [extracellular space] ⇌ 2,5-diketo-D-gluconate [periplasm]

3. 3-methylbutanoic acid transport via diffusion (extracellular to periplasm) (3MBtex)
   3-Methylbutanoic acid [extracellular space] ⇌ 3-Methylbutanoic acid [periplasm]
   MetaNetX MNXR94918

4. 3OXOADPt LPAREN ex RPAREN (3OXOADPt_ex)
   3-Oxoadipate [extracellular space] ⇌ 3-Oxoadipate [periplasm]
   MetaNetX MNXR94968

5. P-aminobenzoyl glutamate transport via diffusion (extracellular to periplasm) (4ABZGLUtex)
   4-aminobenzoyl-glutamate [extracellular space] ⇌ 4-aminobenzoyl-glutamate [periplasm]
   Genes: k141_123_25 or k141_23_21 or k141_278_1 or k141_294_20

6. 6 acetylthiohexanoic acid transport via diffusion  extracellular to periplasm (6ATHAtexi)
   6 acetylthiohexanoic acid [extracellular space] → 6 acetylthiohexanoic acid [periplasm]

7. N-acetylneuraminate transport via diffusion (extracellular to periplasm) (ACNAMtex)
   N-Acetylneuraminate [extracellular space] ⇌ N-Acetylneuraminate [periplasm]
   Genes: k141_123_25 or k141_186_17 or k141_23_21
   Rhea 28991, 28992; MetaNetX MNXR95292

8. Adenosine transport via diffusion (extracellular to periplasm) (ADNtex)
   Adenosine [extracellular space] ⇌ Adenosine [periplasm]
   Genes: k141_291_2
   MetaNetX MNXR95460

9. Ai2 transport, outer membrane (AI2tex)
   (2R,4S)-2-methyl-2,3,3,4-tetrahydroxytetrahydrofuran [extracellular space] ⇌ (2R,4S)-2-methyl-2,3,3,4-tetrahydroxytetrahydrofuran [periplasm]
   Genes: k141_123_25 or k141_23_21 or k141_278_1 or k141_294_20

10. L Alaninylhistidine transport via diffusion  extracellular to periplasm (ALAHIStex)
   L alaninylhistidine [extracellular space] ⇌ L alaninylhistidine [periplasm]

11. L Alaninylleucine transport via diffusion  extracellular to periplasm (ALALEUtex)
   L alaninylleucine [extracellular space] ⇌ L alaninylleucine [periplasm]

12. L Alaninylthreonine transport via diffusion  extracellular to periplasm (ALATHRtex)
   L alaninylthreonine [extracellular space] ⇌ L alaninylthreonine [periplasm]

13. L Alaninyltryptophan transport via diffusion  extracellular to periplasm (ALATRPtex)
   L alaninyltryptophan [extracellular space] ⇌ L alaninyltryptophan [periplasm]

14. Ampicilin transport  extracellular (APCtex)
   Ampicillin [extracellular space] ⇌ Ampicillin [periplasm]

15. Arsenate transporter (extracellular to periplasm) (ASO4tex)
   Arsenate [extracellular space] ⇌ Arsenate [periplasm]
   MetaNetX MNXR96076

16. Benzoate transport via diffusion (extracellular to periplasm) (BZtex)
   Benzoate [extracellular space] ⇌ Benzoate [periplasm]
   Rhea 32811, 32812; MetaNetX MNXR96370

17. L Carnosine transport via diffusion  extracellular to periplasm (CARNtex)
   L-Carnosine [extracellular space] ⇌ L-Carnosine [periplasm]

18. Chloramphenicol transport via TolC system (CMtpp)
   Chloramphenicol [periplasm] + H+ [periplasm] → Chloramphenicol [extracellular space] + H+ [cytosol]
   Genes: (k141_142_11 and k141_288_17 and k141_76_41) or (k141_178_10 and k141_288_17 and k141_288_18) or (k141_288_17 and k141_288_18 and k141_76_41) or (k141_86_28 and k141_86_29 and k141_86_30)
   MetaNetX MNXR96809

19. Co transport via diffusion (extracellular to periplasm) (COt_1)
   Carbon monoxide [extracellular space] ⇌ Carbon monoxide [periplasm]
   Genes: none (spontaneous)
   MetaNetX MNXR96863

20. Coprogen transport via ton system (extracellular) (CPGNtonex)
   Coprogen [extracellular space] + H+ [periplasm] → Coprogen [periplasm] + H+ [cytosol]
   Genes: (k141_152_18 and k141_152_19 and k141_196_8) or (k141_152_18 and k141_152_19 and k141_196_8 and k141_238_43)
   MetaNetX MNXR96875

21. Creatine transport via diffusion  extracellular to periplasm (CREATtex)
   Creatine cytosol [extracellular space] ⇌ Creatine cytosol [periplasm]

22. Cupper transport via ton system  extracellular (CU2tonex)
   Copper [extracellular space] + H+ [periplasm] → Copper [periplasm] + H+ [cytosol]
   Genes: k141_152_18 and k141_152_19

23. Deoxyadenosine transport via diffusion (extracellular to periplasm) (DADNtex)
   Deoxyadenosine [extracellular space] ⇌ Deoxyadenosine [periplasm]
   Genes: k141_291_2
   MetaNetX MNXR97081

24. Deoxycytidine transport via diffusion (extracellular to periplasm) (DCYTtex)
   Deoxycytidine [extracellular space] ⇌ Deoxycytidine [periplasm]
   Genes: k141_291_2
   MetaNetX MNXR97208

25. Fatty acid (dodecanoate) transport via facilitated irreversible diffusion (extracellular to periplasm) (DDCAtexi)
   Dodecanoate (n-C12:0) [extracellular space] → Dodecanoate (n-C12:0) [periplasm]
   Genes: k141_123_160
   MetaNetX MNXR97211

26. D ornithine transport via diffusion  extracellular to periplasm (DORNtex)
   D-Ornithine [extracellular space] ⇌ D-Ornithine [periplasm]

27. Doxorubicin transport via TolC system (DOXRBCNtpp)
   Doxorubicin [periplasm] + H+ [periplasm] → Doxorubicin [extracellular space] + H+ [cytosol]
   Genes: (k141_142_11 and k141_288_17 and k141_76_41) or (k141_288_17 and k141_288_18 and k141_76_41)
   MetaNetX MNXR97761

28. Deoxyuridine transport via diffusion (extracellular to periplasm) (DURItex)
   Deoxyuridine [extracellular space] ⇌ Deoxyuridine [periplasm]
   Genes: k141_291_2
   MetaNetX MNXR97819

29. D valine transport via diffusion  extracellular to periplasm (DVALtex)
   D Valine [extracellular space] ⇌ D Valine [periplasm]

30. FAD transport, outer membrane (FADtex)
   FAD [periplasm] ⇌ FAD [extracellular space]
   Genes: k141_123_25 or k141_23_21 or k141_278_1 or k141_294_20

31. Ferric-dicitrate transport via ton system (extracellular) (FE3DCITtonex)
   Fe(III)dicitrate [extracellular space] + H+ [periplasm] → Fe(III)dicitrate [periplasm] + H+ [cytosol]
   Genes: (k141_121_3 and k141_152_18 and k141_152_19) or (k141_121_3 and k141_152_18 and k141_152_19 and k141_196_8) or (k141_152_18 and k141_152_19 and k141_196_8 and k141_6_73)
   MetaNetX MNXR99509

32. Ferric 2,3-dihydroxybenzoylserine transport via ton system (extracellular) (FE3DHBZStonex)
   Ferric 2,3-dihydroxybenzoylserine [extracellular space] + H+ [periplasm] → Ferric 2,3-dihydroxybenzoylserine [periplasm] + H+ [cytosol]
   Genes: (k141_152_18 and k141_152_19 and k141_196_8) or (k141_152_18 and k141_152_19 and k141_196_8 and k141_223_22) or (k141_152_18 and k141_152_19 and k141_196_8 and k141_315_56)
   MetaNetX MNXR99512

33. Fe(III)hydroxamine transport via ton system (extracellular) (FE3HOXtonex)
   Fe(III)hydroxamate [extracellular space] + H+ [periplasm] → Fe(III)hydroxamate [periplasm] + H+ [cytosol]
   Genes: (k141_152_18 and k141_152_19 and k141_196_8) or (k141_152_18 and k141_152_19 and k141_196_8 and k141_26_17)
   MetaNetX MNXR99521

34. Fe-enterobactin transport via ton system (extracellular) (FEENTERtonex)
   Fe-enterobactin [extracellular space] + H+ [periplasm] → Fe-enterobactin [periplasm] + H+ [cytosol]
   Genes: (k141_152_18 and k141_152_19 and k141_196_8) or (k141_152_18 and k141_152_19 and k141_208_45) or (k141_152_18 and k141_152_19 and k141_196_8 and k141_208_45)
   MetaNetX MNXR99549

35. Ferroxamine transport via ton system (extracellular) (FEOXAMtonex)
   Generic ferrioxamine-Fe-III [extracellular space] + H+ [periplasm] → Generic ferrioxamine-Fe-III [periplasm] + H+ [cytosol]
   Genes: (k141_152_18 and k141_152_19 and k141_196_8) or (k141_152_18 and k141_152_19 and k141_26_17) or (k141_152_18 and k141_152_19 and k141_196_8 and k141_26_17)
   MetaNetX MNXR143102

36. FMN transport, outer membrane (FMNtex)
   FMN C17H19N4O9P [periplasm] ⇌ FMN C17H19N4O9P [extracellular space]
   Genes: k141_123_25 or k141_23_21 or k141_278_1 or k141_294_20

37. Fusidic acid transport via TolC system (FUSAtpp)
   Fusidic acid [periplasm] + H+ [periplasm] → Fusidic acid [extracellular space] + H+ [cytosol]
   Genes: (k141_142_11 and k141_288_17 and k141_76_41) or (k141_288_17 and k141_288_18 and k141_76_41)
   MetaNetX MNXR99718

38. L Glycinylglutamine transport via diffusion  extracellular to periplasm (GLYGLNtex)
   L glycinylglutamine [extracellular space] ⇌ L glycinylglutamine [periplasm]

39. L Histidinylglycine transport via diffusion  extracellular to periplasm (GLYGLUtex)
   L glycinylglutamate [extracellular space] ⇌ L glycinylglutamate [periplasm]

40. L Glycinylglycine transport via diffusion  extracellular to periplasm (GLYGLYtex)
   Glycylglycine [extracellular space] ⇌ Glycylglycine [periplasm]

41. L Glycinylmethionine transport via diffusion  extracellular to periplasm (GLYMETtex)
   L Glycinylmethionine [extracellular space] ⇌ L Glycinylmethionine [periplasm]

42. L GlyPhe transport via diffusion  extracellular to periplasm (GLYPHEtex)
   Glycylphenylalanine [extracellular space] ⇌ Glycylphenylalanine [periplasm]

43. L Glycinylserine transport via diffusion  extracellular to periplasm (GLYSERtex)
   L glycinylserine [extracellular space] ⇌ L glycinylserine [periplasm]

44. Guanine transport via diffusion (extracellular to periplasm) (GUAtex)
   Guanine [extracellular space] ⇌ Guanine [periplasm]
   Genes: k141_291_2
   MetaNetX MNXR100465

45. S 3 Hydroxyacetylthio acid transport diffusion C40  extracellularperiplasm (HAT40tex)
   3 Hydroxy 4 acetylthiobutanoic acid [periplasm] ⇌ 3 Hydroxy 4 acetylthiobutanoic acid [extracellular space]

46. Hexadecanoate transport via facilitated irreversible diffusion (extracellular to periplasm) (HDCAtexi)
   Hexadecanoate (n-C16:0) [extracellular space] → Hexadecanoate (n-C16:0) [periplasm]
   Genes: k141_123_160
   Rhea 45256, 45257; MetaNetX MNXR99101

47. Hexadecenoate transport via facilitated irreversible diffusion (extracellular to periplasm) (HDCEAtexi)
   Hexadecenoate (n-C16:1) [extracellular space] → Hexadecenoate (n-C16:1) [periplasm]
   Genes: k141_123_160
   MetaNetX MNXR99102

48. L Histidinylglycine transport via diffusion  extracellular to periplasm (HISGLYtex)
   L histidinylglycine [extracellular space] ⇌ L histidinylglycine [periplasm]

49. L Histidinylhistidine transport via diffusion  extracellular to periplasm (HISHIStex)
   L histidinylhistidine [extracellular space] ⇌ L histidinylhistidine [periplasm]

50. 4-hydroxyphenylacetate transport via diffusion (extracellular to periplasm) (HPAtex)
   4-Hydroxyphenylacetate [extracellular space] ⇌ 4-Hydroxyphenylacetate [periplasm]
   Genes: k141_123_25 or k141_23_21 or k141_278_1 or k141_294_20
   MetaNetX MNXR95054

51. Heptanoate transport via diffusion  extracellular to periplasm (HPAtexi)
   Heptanoate [extracellular space] → Heptanoate [periplasm]

52. Inosine transport via diffusion (extracellular to periplasm) (INStex)
   Inosine [extracellular space] ⇌ Inosine [periplasm]
   Genes: k141_291_2
   MetaNetX MNXR100849

53. Leucylleucine transport via diffusion  extracellular to periplasm (LEULEUtex)
   Leucylleucine [extracellular space] ⇌ Leucylleucine [periplasm]

54. Linoleic acid  n C182  transport periplasm (LNLCtexi)
   Linoleic acid (all cis C18:2) n-6 [extracellular space] → Linoleic acid (all cis C18:2) n-6 [periplasm]

55. Maltohexaose transport via diffusion (extracellular to periplasm) irreversible (MALTHXtexi)
   Maltohexaose [extracellular space] → Maltohexaose [periplasm]
   Genes: k141_269_12
   MetaNetX MNXR101354

56. MaltopentaoseMaltotriose transport via diffusion (extracellular to periplasm) irreversible (MALTPTtexi)
   Maltopentaose [extracellular space] → Maltopentaose [periplasm]
   Genes: k141_269_12
   MetaNetX MNXR101356

57. Maltotriose transport via diffusion (extracellular to periplasm) irreversible (MALTTRtexi)
   Maltotriose [extracellular space] → Maltotriose [periplasm]
   Genes: k141_269_12
   MetaNetX MNXR101359

58. MaltotetraoseMaltotriose transport via diffusion (extracellular to periplasm) irreversible (MALTTTRtexi)
   Maltotetraose [extracellular space] → Maltotetraose [periplasm]
   Genes: k141_269_12
   MetaNetX MNXR101361

59. MaltoseMaltotriose transport via diffusion (extracellular to periplasm) irreversible (MALTtexi)
   Maltose [extracellular space] → Maltose [periplasm]
   Genes: k141_269_12
   Rhea 33171, 33172; MetaNetX MNXR101364

60. 1-O-methyl-Beta-D-glucuronate via diffusion (extracellular) (METGLCURtex)
   1-O-methyl-Beta-D-glucuronate [extracellular space] ⇌ 1-O-methyl-Beta-D-glucuronate [periplasm]
   Genes: k141_123_25 or k141_23_21 or k141_278_1 or k141_294_20

61. Myo-inositol phosphate transport via diffusion (extracellular to periplasm) (MINOHPtexi)
   Myo-Inositol hexakisphosphate [extracellular space] → Myo-Inositol hexakisphosphate [periplasm]
   MetaNetX MNXR101585

62. M xylene  outer membrane porin transport (M_Xylt1)
   M-Xylene [extracellular space] ⇌ M-Xylene [periplasm]
   MetaNetX MNXR101794

63. Nonanoate transport via diffusion  extracellular to periplasm (NONAtexi)
   Nonanoate [extracellular space] → Nonanoate [periplasm]

64. Octadecanoate transport via facilitated irreversible diffusion (extracellular to periplasm) (OCDCAtexi)
   Octadecanoate (n-C18:0) [extracellular space] → Octadecanoate (n-C18:0) [periplasm]
   Genes: k141_123_160
   Rhea 39807, 39808; MetaNetX MNXR99109

65. Octadecenoate (n-C18:1) transport via facilitated irreversible diffusion (extracellular to periplasm) (OCDCEAtexi)
   Octadecenoate (n-C18:1) [extracellular space] → Octadecenoate (n-C18:1) [periplasm]
   Genes: k141_123_160
   Rhea 33655, 33656; MetaNetX MNXR99110

66. Pentasulfonate transport via diffusion  extracellular to periplasm (PENTSOtex)
   Pentanesulfonate [extracellular space] ⇌ Pentanesulfonate [periplasm]
   MetaNetX MNXR102485

67. 1  Phenyldecanoic acid transport via diffusion  extracellular to periplasm (PHEDCAtexi)
   10 Phenyldecanoic acid [extracellular space] → 10 Phenyldecanoic acid [periplasm]

68. 7 Phenylheptanoic acid transport via diffusion  extracellular to periplasm (PHEHPAtexi)
   7 Phenylheptanoic acid [extracellular space] → 7 Phenylheptanoic acid [periplasm]

69. 6 Phenylhexanoic transport via diffusion  extracellular to periplasm (PHEHXAtexi)
   6 Phenylhexanoic acid [extracellular space] → 6 Phenylhexanoic acid [periplasm]

70. Heme ton dependend transport system  extracellular to periplasm (PHEMEtonex)
   H+ [periplasm] + Protoheme [extracellular space] → H+ [cytosol] + Protoheme [periplasm]
   Genes: k141_152_18 and k141_152_19 and k141_160_5

71. 9 Phenylnonanoic acid transport via diffusion  extracellular to periplasm (PHENONAtexi)
   9 Phenylnonanoic acid [extracellular space] → 9 Phenylnonanoic acid [periplasm]

72. 8 Phenyloctanoic acid transport via diffusion  extracellular to periplasm (PHEOCTAtexi)
   8 Phenyloctanoic acid [extracellular space] → 8 Phenyloctanoic acid [periplasm]

73. 5 Phenylvaleric acid transport via diffusion  extracellular to periplasm (PHEPTtexi)
   5 phenylvaleric acid [extracellular space] → 5 phenylvaleric acid [periplasm]

74. Pentanoate transport via diffusion (extracellular to periplasm) (PTAtex)
   Pentanoate [extracellular space] ⇌ Pentanoate [periplasm]
   MetaNetX MNXR103320

75. 6E  Octadec 6 enoic acid transport via facilitated irreversible diffusion  extracellular to periplasm (PTSLAtexi)
   Petroselaidic acid [extracellular space] → Petroselaidic acid [periplasm]

76. P xylene  outer membrane porin transport (P_Xylt1)
   P-methyltoluene [extracellular space] ⇌ P-methyltoluene [periplasm]
   MetaNetX MNXR103388

77. Salmochelin S4 Fe III transport via ton system extracellular (SALCHS4FEtonex)
   H+ [periplasm] + Salmochelin-S4-Fe-III [extracellular space] → H+ [cytosol] + Salmochelin-S4-Fe-III [periplasm]
   Genes: (k141_152_18 and k141_152_19 and k141_196_8 and k141_208_45) or (k141_152_18 and k141_152_19 and k141_196_8 and k141_223_22)
   MetaNetX MNXR104258

78. Siroheme ton dependend transport system  extracellular to periplasm (SHEMEtonex)
   H+ [periplasm] + Siroheme [extracellular space] → H+ [cytosol] + Siroheme [periplasm]
   Genes: k141_152_18 and k141_152_19 and k141_160_5

79. Trinitrotoluene transport via diffusion  extracellular to periplasm  irreversible (TNTtex)
   2 4 6 Trinitrotoluene [extracellular space] → 2 4 6 Trinitrotoluene [periplasm]

80. Tetradecanoate transport via facilitated irreversible diffusion (extracellular to periplasm) (TTDCAtexi)
   Tetradecanoate (n-C14:0) [extracellular space] → Tetradecanoate (n-C14:0) [periplasm]
   Genes: k141_123_160
   MetaNetX MNXR99092

81. Tetradecenoate transport via facilitated irreversible diffusion (extracellular to periplasm) (TTDCEAtexi)
   Tetradecenoate (n-C14:1) [extracellular space] → Tetradecenoate (n-C14:1) [periplasm]
   Genes: k141_123_160
   MetaNetX MNXR99096

82. Tetracycline transport via TolC system (TTRCYCtpp)
   H+ [periplasm] + Tetracycline [periplasm] → H+ [cytosol] + Tetracycline [extracellular space]
   Genes: (k141_142_11 and k141_288_17 and k141_76_41) or (k141_178_10 and k141_288_17 and k141_288_18) or (k141_288_17 and k141_288_18 and k141_76_41) or (k141_86_28 and k141_86_29 and k141_86_30)
   MetaNetX MNXR104977

83. Uridine transport via diffusion (extracellular to periplasm) (URItex)
   Uridine [extracellular space] ⇌ Uridine [periplasm]
   Genes: k141_291_2
   MetaNetX MNXR105165

84. Vacenic acid  transport via  extracellular to periplasm (VACCtex)
   Vaccenic acid [extracellular space] → Vaccenic acid [periplasm]

85. Novobiocin transport via diffusion (extracellular to periplasm) (NOVBCNtex)
   Novobiocin [extracellular space] ⇌ Novobiocin [periplasm]
   Genes: none (spontaneous)
   Rhea 35175, 35176; MetaNetX MNXR102008

86. Novobiocin transport via TolC system (NOVBCNtpp)
   H+ [periplasm] + Novobiocin [periplasm] → H+ [cytosol] + Novobiocin [extracellular space]
   Genes: (k141_142_11 and k141_288_17 and k141_76_41) or (k141_288_17 and k141_288_18 and k141_76_41)
   MetaNetX MNXR102009

Genes: k141_269_12, k141_123_25, k141_23_21, k141_278_1, k141_294_20, k141_186_17, k141_291_2, k141_142_11, k141_288_17, k141_76_41, k141_178_10, k141_288_18, k141_86_28, k141_86_29, k141_86_30, k141_152_18, k141_152_19, k141_196_8, k141_238_43, k141_123_160, k141_121_3, k141_6_73, k141_223_22, k141_315_56, k141_26_17, k141_208_45, k141_160_5